One subsystem of AGORA2 Campylobacter jejuni subsp jejuni LMG 23210, a genome-scale metabolic model of Campylobacter jejuni subsp jejuni LMG 23210, version 2.01: 3 reactions and 4 genes.

1. NADPH protein-disulfide oxidoreductase
   NADP+ + Protein dithiol <-> H+ + NADPH + Protein disulfide  (cytosol)
   Genes: CJE95_RS02535
   MetaNetX MNXR7442

2. triphosphoribosyl-dephospho-CoA synthase
   ATP + Dephospho-CoA + H+ <-> Adenine + 2-(5-triphosphoribosyl)-3-dephospho-CoA  (cytosol)
   Genes: WP_002872453.1 or CJE95_RS06685

3. Peptide-methionine thioredoxin-disulfide S-oxidoreductase
   H2O + Peptide-L-methionine + Oxidized thioredoxin <-> Peptide-L-methionine (R)-S-oxide + Reduced thioredoxin  (cytosol)
   Genes: CJE95_RS03590
   MetaNetX MNXR85179

Subsystem: Others